A KEGG organism pathway
Organism: Bdellovibrio bacteriovorus W (Prokaryotes > Bacteria > Bdellovibrionota > Bdellovibrio)
The steps and any description are KEGG's general ones. This genome's genes are matched to them by orthology.

Genes
* BDW_04050: hypothetical protein [K01934; EC 6.3.3.2]
* BDW_11830: hypothetical protein [K00287; EC 1.5.1.3]
* BDW_03115: serine hydroxymethyltransferase [K00600; EC 2.1.2.1]
* BDW_07445: serine hydroxymethyltransferase [K00600; EC 2.1.2.1]
* BDW_11825: thymidylate synthase [K00560; EC 2.1.1.45]

Name of this pathway: Folate transport and metabolism - Bdellovibrio bacteriovorus W
KEGG pathway bbw04981
Class: Organismal Systems > Digestive system
